One subsystem of Gut microbiome atlas model msp_1528, a genome-scale metabolic model of Olsenella sp. An188 (metagenomic species pangenome msp_1528): 10 reactions.
The model file names no subsystems; reactions are grouped by the subsystem or pathway that their identifiers have in BiGG, VMH, KEGG or MetaCyc, so a group may be only a fragment of its pathway.

- 2 Pyruvate + H+ -> CO2 + ALCTT in the cytosol. 2-Acetolactate pyruvate-lyase (carboxylating) (EC 2.2.1.6, 4.1.3.18), no gene assigned.
- NADPH + H+ + ALCTT -> NADP + 2,3-Dihydroxy-isovalerate in the cytosol. 2,3-Dihydroxy-3-methylbutanoate:NADP+ oxidoreductase (isomerizing) (EC 1.1.1.86), no gene assigned.
- 2,3-Dihydroxy-isovalerate -> H2O + 3-Methyl-2-oxobutanoate in the cytosol. 2,3-Dihydroxy-3-methylbutanoate hydro-lyase (EC 4.2.1.9), no gene assigned.
- ATP + Pantetheine -> ADP + Phosphopantetheine in the cytosol. ATP:pantothenate 4'-phosphotransferase (EC 2.7.1.33, 2.7.1.34), no gene assigned.
- ATP + Phosphopantetheine <-> PPi + Dephospho-CoA in the cytosol. ATP:pantetheine-4'-phosphate adenylyltransferase (EC 2.7.7.3), no gene assigned.
- ATP + Dephospho-CoA -> ADP + CoA in the cytosol. ATP:dephospho-CoA 3'-phosphotransferase (EC 2.7.1.24), no gene assigned.
- ATP + N-Pantothenoylcysteine <-> ADP + (R)-4'-Phosphopantothenoyl-L-cysteine in the cytosol. ATP:pantothenate 4'-phosphotransferase (EC 2.7.1.33), no gene assigned.
- H+ + (R)-4'-Phosphopantothenoyl-L-cysteine -> CO2 + Phosphopantetheine in the cytosol. N-[(R)-4'-Phosphopantothenoyl]-L-cysteine carboxy-lyase (EC 4.1.1.36), no gene assigned.
- CoA + apo-ACP -> Adenosine 3-5-bisphosphate + ACP in the cytosol. CoA:apo-[acyl-carrier-protein] pantetheinephosphotransferase (EC 2.7.8.7), no gene assigned.
- ATP + PAN -> ADP + 4-phosphopantothenate in the cytosol. ATP:pantothenate 4'-phosphotransferase (EC 2.7.1.33), no gene assigned.

Subsystem: Pantothenate and CoA biosynthesis